One subsystem of AGORA2 Escherichia coli 2865200, a genome-scale metabolic model of Escherichia coli 2865200, version 2.01: 17 reactions and 33 genes.

1. 2-Hydroxybutyrate:NAD+ Oxidoreductase, EC 1.1.1.27
   2-Hydroxybutyrate + NAD+ ⇌ 2-Oxobutanoate + H+ + NADH  (cytosol)
   Genes: EC2865200_RS06450

2. 2-Oxobutanoate formate lyase, EC 2.3.1.54
   2-Oxobutanoate + CoA → Formate + Propanoyl-CoA  (cytosol)
   Genes: (EC2865200_RS08740 or EC2865200_RS20120 or EC2865200_RS28225 or EC2865200_RS04665) or EC2865200_RS08740

3. 2-Methylcitrate Synthase, EC 2.3.3.5
   H2O + Oxaloacetate + Propanoyl-CoA → 2-methylcitrate(3-) + CoA + H+  (cytosol)
   Genes: (WP_001285909.1 or EC2865200_RS22675) or EC2865200_RS04420

4. 2-methylcitrate dehydratase, EC 4.2.1.79
   2-methylcitrate(3-) → (Z)-but-2-ene-1,2,3-tricarboxylate + H2O  (cytosol)
   Genes: EC2865200_RS22670 or WP_001275861.1

5. 2-methylisocitrate dehydratase, EC 4.2.1.99
   (Z)-but-2-ene-1,2,3-tricarboxylate + H2O → (2S,3R)-3-hydroxybutane-1,2,3-tricarboxylate  (cytosol)

6. methylisocitrate lyase, EC 4.1.3.30
   (2S,3R)-3-hydroxybutane-1,2,3-tricarboxylate ⇌ Pyruvate + Succinate  (cytosol)
   Genes: WP_000052205.1 or EC2865200_RS22680

7. Malonyl CoA pyruvate carboxytransferase
   Malonyl-CoA + Pyruvate ⇌ Acetyl-CoA + Oxaloacetate  (cytosol)
   Genes: EC2865200_RS03245

8. S 2 Methyl 3 oxopropanoyl CoA pyruvate carboxyltransferase
   (S)-methylmalonyl-CoA(5-) + Pyruvate ⇌ Oxaloacetate + Propanoyl-CoA  (cytosol)
   Genes: EC2865200_RS03245

9. Propanoyl-CoA:acetyl-CoA C-acyltransferase
   choloyl-CoA(4-) + Propanoyl-CoA ⇌ 3alpha,7alpha,12alpha-trihydroxy-24-oxo-5beta-cholestan-26-oyl-CoA(4-) + CoA  (cytosol)
   Genes: EC2865200_RS22630 or WP_001315293.1

10. Phosphate acetyltransferase, EC 2.3.1.8
   phosphate + Propanoyl-CoA → CoA + Propanoyl phosphate  (cytosol)
   Genes: WP_000582978.1 or EC2865200_RS12865 or WP_001710539.1

11. Propionate kinase, EC 2.7.2.1
   ADP + Propanoyl phosphate ⇌ ATP + Propionate  (cytosol)
   Genes: (EC2865200_RS12870 or WP_000095707.1 or EC2865200_RS08735) or EC2865200_RS08735 or EC2865200_RS08735

12. Acetate Coenzyme A Ligase (ADP-Forming), EC 6.2.1.13
   ATP + CoA + Propionate → ADP + phosphate + Propanoyl-CoA  (cytosol)
   Genes: EC2865200_RS22665 and (WP_001711004.1 or EC2865200_RS04125)

13. Acetyl Coenzyme A Synthase (Propionate), EC 6.2.1.17
   ATP + CoA + Propionate → AMP + Propanoyl-CoA + Diphosphate  (cytosol)
   Genes: EC2865200_RS22665

14. 3-Hydroxypropionate Dehydrogenase, EC 1.1.1.59
   3-hydroxypropionate + NAD+ ⇌ H+ + 3-oxopropanoate + NADH  (cytosol)
   Genes: EC2865200_RS16390

15. 3-Oxopropanoate:NADP+ oxidoreductase (decarboxylating, CoA-acetylating)
   CoA + 3-oxopropanoate + NADP+ ⇌ H+ + Malonyl-CoA + NADPH  (cytosol)
   Genes: WP_000799956.1 or EC2865200_RS07470 or WP_001289165.1

16. Acetoacetyl Coenzyme A:Acetate Coa-Transferase, EC 6.2.1.16
   Acetoacetate + ATP + CoA → Acetoacetyl-CoA + AMP + Diphosphate  (cytosol)
   Genes: unknown gene and (EC2865200_RS15285 or EC2865200_RS09445 or WP_001295492.1)

17. Methylmalonyl-CoA mutase, EC 5.4.99.2
   Succinyl-CoA ⇌ (R)-methylmalonyl-CoA(5-)  (cytosol)
   Genes: WP_001710714.1 or EC2865200_RS09935

Subsystem: Propanoate metabolism